One subsystem of SRR9205974.asm1 (Gibbons-Lab/2021_microbiome_course_data), a genome-scale metabolic model of an organism or community that the file does not name: 4 reactions and 3 genes.
The model file names no subsystems; reactions are grouped by the subsystem or pathway that their identifiers have in BiGG, VMH, KEGG or MetaCyc, so a group may be only a fragment of its pathway.

reaction | equation | compartment | EC | gene rule | PMID
Adenosine 5'-phosphosulfate reductase; | Adenosine 5'-phosphosulfate + Reduced thioredoxin => AMP + 2 H+ + Sulfite + Oxidized thioredoxin | cytosol | 1.8.4.10 | k141_1555_120 or k141_1685_19 | -
FMNH2 dependent monooxygenase | Reduced FMN + O2 + Taurine => Aminoacetaldehyde + FMN C17H19N4O9P + H2O + H+ + Sulfite | cytosol | - | - | -
Metanesulfonate reductase  NADPH2 | Methanethiol + 3 H2O + 3 Nicotinamide adenine dinucleotide phosphate <=> 4 H+ + Methanesulfonate + 3 Nicotinamide adenine dinucleotide phosphate - reduced | cytosol | 1.8.2.2 | - | -
Sulfite reductase (menaquinol) periplasmic | 2 H+ [periplasm] + 3 Menaquinol 8 [cytosol] + Sulfite [periplasm] => 3 H2O [periplasm] + Hydrogen sulfide [periplasm] + 3 Menaquinone 8 [cytosol] | several | - | k141_1330_65 | -

Genes: k141_1555_120, k141_1685_19, k141_1330_65

Subsystem: Sulfur metabolism